recon2 (opencobra/cobratoolbox): Vitamin C metabolism
Organism: an organism or community that the file does not name
16 reactions and 14 genes.

reaction | equation | compartment | EC | gene rule | PMID
D-Glucuronolactone:NAD+ oxidoreductase, mitochondrial | D-glucurono-6,3-lactone + 2 water + NAD(1-) -> D-glucarate(2-) + 3 proton + NADH(2-) | mitochondrion | 1.2.1.3 | HGNC:404 or HGNC:406 or HGNC:407 | -
gluconolactonase, endoplasmic reticulum | L-gulonate + proton <-> L-gulono-1,4-lactone + water | endoplasmic reticulum | 3.1.1.17, 3.1.1.25 | - | -
uronolactonase, endoplasmic reticulum | D-glucuronate + proton <-> D-glucurono-6,3-lactone + water | endoplasmic reticulum | 3.1.1.19 | - | -
ascorbic acid oxidase | L-ascorbate + 2 proton + 2 superoxide -> dehydroascorbide(1-) + 2 hydrogen peroxide | cytosol | - | - | -
L-Dehydroascorbate lactonohydrolase | dehydroascorbide(1-) + water -> 2,3-diketogulonate | cytosol | 3.1.1.17 | - | -
2,3-dioxo-L-gulonate decarboxylase (L-lyxonate-forming) | 2,3-diketogulonate + water -> carbon dioxide + L-lyxonate | cytosol | 4.1.1.- | - | -
2,3-dioxo-L-gulonate decarboxylase (L-xylonate-forming) | 2,3-diketogulonate + water -> carbon dioxide + L-xylonate | cytosol | 4.1.1.- | - | -
2,3-dioxo-L-gulonate:hydrogen peroxide oxireductase | 2,3-diketogulonate + hydrogen peroxide -> 2 proton + oxalate(2-) + L-threonate | cytosol | - | - | -
2,3-dioxo-L-gulonate:hydrogen peroxide oxireductase | 2,3-diketogulonate + water -> L-erythrulose + proton + oxalate(2-) | cytosol | - | - | -
dehydroascorbate reductase | dehydroascorbide(1-) + proton + NADPH(4-) -> L-ascorbate + NADP(3-) | cytosol | - | HGNC:16065 or HGNC:4330 or HGNC:13312 | -
RE2897 | alpha-tocotrienoxyl radical + L-ascorbate <-> monodehydro-L-ascorbate(1-) + alpha-tocotrienol | cytosol | - | - | -
RE2898 | 2 monodehydro-L-ascorbate(1-) -> L-ascorbate + dehydroascorbide(1-) | cytosol | - | - | -
RE2899 | dihydrolipoate + dehydroascorbide(1-) <-> L-ascorbate + Lipoate | cytosol | - | - | -
Glutathione dehydrogenase (dehydroascorbate reductase) | dehydroascorbide(1-) + 2 glutathionate(1-) -> L-ascorbate + glutathione disulfide(2-) | cytosol | 1.8.5.1 | HGNC:4330 or HGNC:16065 or HGNC:16065 | -
glucuronolactone reductase | L-gulono-1,4-lactone + NADP(3-) <-> D-glucurono-6,3-lactone + proton + NADPH(4-) | cytosol | 1.1.1.20 | - | -
D-Glucuronolactone:NAD+ oxidoreductase | D-glucurono-6,3-lactone + 2 water + NAD(1-) -> D-glucarate(2-) + 3 proton + NADH(2-) | cytosol | 1.2.1.3 | HGNC:15472 or HGNC:402 or HGNC:403 or HGNC:405 or HGNC:409 or HGNC:410 or HGNC:411 or HGNC:412 | -

Genes: HGNC:16065, HGNC:4330, HGNC:13312, HGNC:15472, HGNC:402, HGNC:403, HGNC:405, HGNC:409, HGNC:410, HGNC:411, HGNC:412, HGNC:404, HGNC:406, HGNC:407